Biosynthesis of secondary metabolites - Microbulbifer variabilis (part 2 of 3)
KEGG pathway mvb01110
Organism: Microbulbifer variabilis (Prokaryotes > Bacteria > other Gammaproteobacteria > Microbulbifer)
Projected from a reference pathway through KEGG orthologs, so not all of it need apply to this organism.
Only part of this genome's gene assignments is listed here.

C5 isoprenoid biosynthesis, non-mevalonate pathway (module M00096, partly present)
7. 1-Hydroxy-2-methyl-2-butenyl 4-diphosphate <=> Isopentenyl diphosphate. 1-Hydroxy-2-methyl-2-butenyl 4-diphosphate + 2 Reduced ferredoxin + 2 H+ <=> Isopentenyl diphosphate + 2 Oxidized ferredoxin + H2O (R05884, EC 1.17.7.4). Catalysed by 4-hydroxy-3-methylbut-2-en-1-yl diphosphate reductase: ispH (MJO52_02825).
8. Isopentenyl diphosphate <=> Dimethylallyl diphosphate. Reaction R01123.

Lysine biosynthesis, DAP aminotransferase pathway, aspartate => lysine (module M00527, partly present)
1. L-Aspartate <=> 4-Phospho-L-aspartate. ATP + L-Aspartate <=> ADP + 4-Phospho-L-aspartate (R00480, EC 2.7.2.4). Catalysed by aspartate kinase: MJO52_10575, MJO52_15265.
2. 4-Phospho-L-aspartate <=> L-Aspartate 4-semialdehyde. L-Aspartate 4-semialdehyde + Orthophosphate + NADP+ <=> 4-Phospho-L-aspartate + NADPH + H+ (R02291, EC 1.2.1.11). Catalysed by aspartate-semialdehyde dehydrogenase: asd (MJO52_06625), MJO52_06630.
3. L-Aspartate 4-semialdehyde <=> (2S,4S)-4-Hydroxy-2,3,4,5-tetrahydrodipicolinate. L-Aspartate 4-semialdehyde + Pyruvate <=> (2S,4S)-4-Hydroxy-2,3,4,5-tetrahydrodipicolinate + H2O (R10147, EC 4.3.3.7). Catalysed by 4-hydroxy-tetrahydrodipicolinate synthase: dapA (MJO52_04030).
4. (2S,4S)-4-Hydroxy-2,3,4,5-tetrahydrodipicolinate <=> 2,3,4,5-Tetrahydrodipicolinate. 2,3,4,5-Tetrahydrodipicolinate + NAD+ + H2O <=> (2S,4S)-4-Hydroxy-2,3,4,5-tetrahydrodipicolinate + NADH + H+ (R04198, EC 1.17.1.8). Catalysed by 4-hydroxy-tetrahydrodipicolinate reductase: dapB (MJO52_17465). Alternatively: 2,3,4,5-Tetrahydrodipicolinate + NADP+ + H2O <=> (2S,4S)-4-Hydroxy-2,3,4,5-tetrahydrodipicolinate + NADPH + H+ (R04199, EC 1.17.1.8). Catalysed by 4-hydroxy-tetrahydrodipicolinate reductase: dapB.
5. 2,3,4,5-Tetrahydrodipicolinate <=> LL-2,6-Diaminoheptanedioate. Reaction R07613.
6. LL-2,6-Diaminoheptanedioate <=> meso-2,6-Diaminoheptanedioate (R02735, EC 5.1.1.7). Catalysed by diaminopimelate epimerase: dapF (MJO52_00985).
7. meso-2,6-Diaminoheptanedioate <=> L-Lysine. meso-2,6-Diaminoheptanedioate <=> L-Lysine + CO2 (R00451, EC 4.1.1.20). Catalysed by diaminopimelate decarboxylase: lysA (MJO52_00990), MJO52_08645.

Threonine biosynthesis, aspartate => homoserine => threonine (module M00018, partly present)
1. L-Aspartate <=> 4-Phospho-L-aspartate. Reaction R00480 (MJO52_10575, MJO52_15265), as in step 1 of module M00527.
2. 4-Phospho-L-aspartate <=> L-Aspartate 4-semialdehyde. Reaction R02291 (asd, MJO52_06630), as in step 2 of module M00527.
3. L-Aspartate 4-semialdehyde <=> L-Homoserine. L-Homoserine + NAD+ <=> L-Aspartate 4-semialdehyde + NADH + H+ (R01773, EC 1.1.1.3). Catalysed by homoserine dehydrogenase: MJO52_14805. Alternatively: L-Homoserine + NADP+ <=> L-Aspartate 4-semialdehyde + NADPH + H+ (R01775, EC 1.1.1.3). Catalysed by homoserine dehydrogenase: MJO52_14805.
4. L-Homoserine <=> O-Phospho-L-homoserine. Reaction R01771.
5. O-Phospho-L-homoserine <=> L-Threonine. O-Phospho-L-homoserine + H2O <=> L-Threonine + Orthophosphate (R01466, EC 4.2.3.1). Catalysed by threonine synthase: thrC (MJO52_14800).

Ornithine-ammonia cycle (module M00978, partly present)
1. Ammonia <=> L-Glutamine. ATP + L-Glutamate + Ammonia <=> ADP + Orthophosphate + L-Glutamine (R00253, EC 6.3.1.2). Catalysed by glutamine synthetase: MJO52_11570, MJO52_14295, MJO52_16975, glnA (MJO52_20040).
2. L-Glutamine <=> Carbamoyl phosphate. 2 ATP + L-Glutamine + HCO3- + H2O <=> 2 ADP + Orthophosphate + L-Glutamate + Carbamoyl phosphate (R00575, EC 6.3.5.5). Catalysed by carbamoyl-phosphate synthase large subunit: carB (MJO52_17440); carbamoyl-phosphate synthase small subunit: carA (MJO52_17445).
3. Carbamoyl phosphate <=> L-Citrulline. Carbamoyl phosphate + L-Ornithine <=> Orthophosphate + L-Citrulline (R01398, EC 2.1.3.3). Catalysed by ornithine carbamoyltransferase: argF (MJO52_15570).
4. L-Citrulline <=> N-(L-Arginino)succinate. ATP + L-Citrulline + L-Aspartate <=> AMP + Diphosphate + N-(L-Arginino)succinate (R01954, EC 6.3.4.5). Catalysed by argininosuccinate synthase: MJO52_05495.
5. N-(L-Arginino)succinate <=> L-Arginine. N-(L-Arginino)succinate <=> Fumarate + L-Arginine (R01086, EC 4.3.2.1). Catalysed by argininosuccinate lyase: argH (MJO52_01005).
6. L-Arginine <=> CO2 + Ammonia. Reaction R13308.

Pantothenate biosynthesis, valine/L-aspartate => pantothenate (module M00119, partly present)
1. L-Valine <=> 3-Methyl-2-oxobutanoic acid. Reaction R01214 (MJO52_03500, MJO52_19155), as in step 5 of module M00019.
2. 3-Methyl-2-oxobutanoic acid <=> 2-Dehydropantoate. 5,10-Methylenetetrahydrofolate + 3-Methyl-2-oxobutanoic acid + H2O <=> Tetrahydrofolate + 2-Dehydropantoate (R01226, EC 2.1.2.11). Catalysed by 3-methyl-2-oxobutanoate hydroxymethyltransferase: panB (MJO52_17065).
3. 2-Dehydropantoate <=> (R)-Pantoate. Reaction R02472.
4. New starting compound: L-Aspartate <=> beta-Alanine. L-Aspartate <=> beta-Alanine + CO2 (R00489, EC 4.1.1.11, 4.1.1.15). Catalysed by aspartate 1-decarboxylase: panD (MJO52_01615); glutamate decarboxylase: MJO52_09530.
5. (R)-Pantoate + beta-Alanine <=> Pantothenate. ATP + (R)-Pantoate + beta-Alanine <=> AMP + Diphosphate + Pantothenate (R02473, EC 6.3.2.1). Catalysed by pantoate--beta-alanine ligase: panC (MJO52_01610).

C10-C20 isoprenoid biosynthesis, bacteria (module M00364, partly present)
1. Dimethylallyl diphosphate + Isopentenyl diphosphate <=> Geranyl diphosphate. Dimethylallyl diphosphate + Isopentenyl diphosphate <=> Diphosphate + Geranyl diphosphate (R01658, EC 2.5.1.1). Catalysed by farnesyl diphosphate synthase: MJO52_18005.
2. Geranyl diphosphate + Isopentenyl diphosphate <=> trans,trans-Farnesyl diphosphate. Geranyl diphosphate + Isopentenyl diphosphate <=> Diphosphate + trans,trans-Farnesyl diphosphate (R02003, EC 2.5.1.10). Catalysed by farnesyl diphosphate synthase: MJO52_18005.
3. trans,trans-Farnesyl diphosphate + Isopentenyl diphosphate <=> Geranylgeranyl diphosphate. Reaction R02061.

Tyrosine biosynthesis, chorismate => arogenate => tyrosine (module M00040, partly present)
1. Chorismate <=> Prephenate (R01715, EC 5.4.99.5). Catalysed by chorismate mutase / prephenate dehydratase: pheA (MJO52_14185).
2. Prephenate <=> L-Arogenate. Reaction R01731.
3. L-Arogenate <=> L-Tyrosine. L-Arogenate + NAD+ <=> L-Tyrosine + CO2 + NADH + H+ (R00732, EC 1.3.1.43). Catalysed by cyclohexadieny/prephenate dehydrogenase / 3-phosphoshikimate 1-carboxyvinyltransferase: MJO52_14180.

Further reactions
3-Oxo-OPC8-CoA <=> OPC6-CoA. OPC6-CoA + Acetyl-CoA <=> CoA + 3-Oxo-OPC8-CoA (R07891, EC 2.3.1.16). Catalysed by acetyl-CoA acyltransferase: fadA (MJO52_07805).
3-Oxo-OPC6-CoA <=> OPC4-CoA. OPC4-CoA + Acetyl-CoA <=> CoA + 3-Oxo-OPC6-CoA (R07895, EC 2.3.1.16). Catalysed by acetyl-CoA acyltransferase: fadA.
3-Oxo-OPC4-CoA <=> (+)-7-Isojasmonic acid CoA. (+)-7-Isojasmonic acid CoA + Acetyl-CoA <=> CoA + 3-Oxo-OPC4-CoA (R07899, EC 2.3.1.16). Catalysed by acetyl-CoA acyltransferase: fadA.
Acetyl-CoA <=> Acetoacetyl-CoA. 2 Acetyl-CoA <=> CoA + Acetoacetyl-CoA (R00238, EC 2.3.1.16, 2.3.1.9). Catalysed by acetyl-CoA C-acetyltransferase: MJO52_11135, MJO52_15995, MJO52_19405; acetyl-CoA acyltransferase: fadA.
trans-Anhydromevalonate 5-phosphate <=> Isopentenyl phosphate. trans-Anhydromevalonate 5-phosphate <=> Isopentenyl phosphate + CO2 (R12895, EC 4.1.1.126). Catalysed by flavin prenyltransferase: MJO52_16860.
1,4-Dihydroxy-2-naphthoyl-CoA <=> 1,4-Dihydroxy-2-naphthoate. 1,4-Dihydroxy-2-naphthoyl-CoA + H2O <=> 1,4-Dihydroxy-2-naphthoate + CoA (R07262, EC 3.1.2.28). Catalysed by 1,4-dihydroxy-2-naphthoyl-CoA hydrolase: MJO52_18595.
2-Phosphoglycolate <=> Glycolate. 2-Phosphoglycolate + H2O <=> Glycolate + Orthophosphate (R01334, EC 3.1.3.18). Catalysed by phosphoglycolate phosphatase: MJO52_11700.
Hydrogen peroxide <=> Oxygen. 2 Hydrogen peroxide <=> Oxygen + 2 H2O (R00009, EC 1.11.1.6). Catalysed by catalase: MJO52_00145, MJO52_01655.
Glycine <=> L-Serine. 5,10-Methylenetetrahydrofolate + Glycine + H2O <=> Tetrahydrofolate + L-Serine (R00945, EC 2.1.2.1). Catalysed by glycine hydroxymethyltransferase: MJO52_18095.
Hydroxypyruvate <=> D-Glycerate. D-Glycerate + NAD+ <=> Hydroxypyruvate + NADH + H+ (R01388, EC 1.1.1.29). Catalysed by glycerate dehydrogenase: MJO52_03590.
D-Glycerate <=> 3-Phospho-D-glycerate. ATP + D-Glycerate <=> ADP + 3-Phospho-D-glycerate (R01514, EC 2.7.1.31). Catalysed by D-glycerate 3-kinase: MJO52_03375.
Glycine <=> Ammonia. Glycine + Tetrahydrofolate + NAD+ <=> 5,10-Methylenetetrahydrofolate + Ammonia + CO2 + NADH + H+ (R01221, EC 1.4.1.27). Catalysed by glycine cleavage system P protein (glycine dehydrogenase): gcvP (MJO52_04570); dihydrolipoyl dehydrogenase: lpdA (MJO52_15745); glycine cleavage system T protein (aminomethyltransferase): gcvT (MJO52_19305); glycine cleavage system H protein: gcvH (MJO52_19300).
Demethylmenaquinol <=> Menaquinol. Demethylmenaquinol + S-Adenosyl-L-methionine <=> Menaquinol + S-Adenosyl-L-homocysteine (R09736, EC 2.1.1.163). Catalysed by demethylmenaquinone methyltransferase / 2-methoxy-6-polyprenyl-1,4-benzoquinol methylase: ubiE.
D-Fructose 6-phosphate <=> D-Mannose 6-phosphate. D-Mannose 6-phosphate <=> D-Fructose 6-phosphate (R00772, EC 5.3.1.8). Catalysed by mannose-1-phosphate guanylyltransferase / mannose-6-phosphate isomerase: MJO52_02710.
D-Mannose 6-phosphate <=> D-Mannose 1-phosphate (R01818, EC 5.4.2.8). Catalysed by phosphomannomutase: MJO52_02745; phosphomannomutase / phosphoglucomutase: MJO52_20830.
D-Mannose 1-phosphate <=> GDP-mannose. GTP + D-Mannose 1-phosphate <=> Diphosphate + GDP-mannose (R00885, EC 2.7.7.13). Catalysed by mannose-1-phosphate guanylyltransferase / mannose-6-phosphate isomerase: MJO52_02710.
L-Galactose <=> L-Galactono-1,4-lactone. L-Galactose + NAD+ <=> L-Galactono-1,4-lactone + NADH + H+ (R07675, EC 1.1.1.122). Catalysed by D-threo-aldose 1-dehydrogenase: MJO52_11095.
Indoleglycerol phosphate <=> Indole. Indoleglycerol phosphate <=> Indole + D-Glyceraldehyde 3-phosphate (R02340, EC 4.2.1.20). Catalysed by tryptophan synthase alpha chain: trpA; tryptophan synthase beta chain: trpB.
L-Methionine <=> S-Adenosyl-L-methionine. Orthophosphate + Diphosphate + S-Adenosyl-L-methionine <=> ATP + L-Methionine + H2O (R00177, EC 2.5.1.6). Catalysed by S-adenosylmethionine synthetase: MJO52_04665, metK (MJO52_20530).
Prephenate <=> Phenylpyruvate. Prephenate <=> Phenylpyruvate + H2O + CO2 (R01373, EC 4.2.1.51). Catalysed by chorismate mutase / prephenate dehydratase: pheA.
Phenylpyruvate <=> L-Phenylalanine. L-Phenylalanine + 2-Oxoglutarate <=> Phenylpyruvate + L-Glutamate (R00694, EC 2.6.1.1, 2.6.1.9). Catalysed by aspartate aminotransferase: MJO52_08125; histidinol-phosphate aminotransferase: hisC.
L-Arogenate <=> L-Phenylalanine. L-Arogenate <=> L-Phenylalanine + H2O + CO2 (R00691, EC 4.2.1.51). Catalysed by chorismate mutase / prephenate dehydratase: pheA.
L-Glutamate + L-Cysteine => gamma-L-Glutamyl-L-cysteine. ATP + L-Glutamate + L-Cysteine <=> ADP + Orthophosphate + gamma-L-Glutamyl-L-cysteine (R00894, EC 6.3.2.2). Catalysed by glutamate---cysteine ligase: gshA (MJO52_20680).
L-Histidine => Hercynine. L-Histidine + 3 S-Adenosyl-L-methionine + H+ <=> Hercynine + 3 S-Adenosyl-L-homocysteine (R01169, EC 2.1.1.44). Catalysed by L-histidine Nalpha-methyltransferase: egtD (MJO52_11325).
trans,trans-Farnesyl diphosphate <=> di-trans,poly-cis-Undecaprenyl diphosphate. trans,trans-Farnesyl diphosphate + 8 Isopentenyl diphosphate <=> di-trans,poly-cis-Undecaprenyl diphosphate + 8 Diphosphate (R06447, EC 2.5.1.31). Catalysed by undecaprenyl diphosphate synthase: uppS (MJO52_14920).
trans,trans-Farnesyl diphosphate <=> all-trans-Octaprenyl diphosphate. trans,trans-Farnesyl diphosphate + 5 Isopentenyl diphosphate <=> all-trans-Octaprenyl diphosphate + 5 Diphosphate (R09248, EC 2.5.1.90). Catalysed by octaprenyl-diphosphate synthase: ispB (MJO52_02750).
Acyl-carrier protein + Malonyl-CoA <=> Malonyl-[acyl-carrier protein]. Malonyl-CoA + Acyl-carrier protein <=> CoA + Malonyl-[acyl-carrier protein] (R01626, EC 2.3.1.39). Catalysed by [acyl-carrier-protein] S-malonyltransferase: fabD (MJO52_11675).
Acetyl-CoA <=> Malonyl-CoA. ATP + Acetyl-CoA + HCO3- <=> ADP + Orthophosphate + Malonyl-CoA (R00742, EC 6.4.1.2). Catalysed by acetyl-CoA carboxylase, biotin carboxylase subunit: accC (MJO52_02260); acetyl-CoA carboxylase carboxyl transferase subunit alpha: MJO52_06195; acetyl-CoA carboxylase carboxyl transferase subunit beta: accD (MJO52_06660); acetyl-CoA carboxylase biotin carboxyl carrier protein: accB (MJO52_02265).
Acetaldehyde <=> Acetate. Acetaldehyde + NAD+ + H2O <=> Acetate + NADH + H+ (R00710, EC 1.2.1.3). Catalysed by aldehyde dehydrogenase (NAD+): MJO52_05565, MJO52_06915, MJO52_17625.
Acetate <=> Acetyl-CoA. ATP + Acetate + CoA <=> AMP + Diphosphate + Acetyl-CoA (R00235, EC 6.2.1.1). Catalysed by acetyl-CoA synthetase: acs (MJO52_01635).
Propanoyl-CoA + Acetyl-CoA <=> 2-Methylacetoacetyl-CoA. Propanoyl-CoA + Acetyl-CoA <=> CoA + 2-Methylacetoacetyl-CoA (R00927, EC 2.3.1.16). Catalysed by acetyl-CoA acyltransferase: fadA.
cis-beta-D-Glucosyl-2-hydroxycinnamate <=> cis-2-Hydroxycinnamate. cis-beta-D-Glucosyl-2-hydroxycinnamate + H2O <=> cis-2-Hydroxycinnamate + D-Glucose (R04998, EC 3.2.1.21). Catalysed by beta-glucosidase: MJO52_06220.
Malonyl-CoA <=> Dodecanoyl-[acyl-carrier protein]. Malonyl-CoA + Acetyl-CoA <=> Dodecanoyl-[acyl-carrier protein] (R11671). Catalysed by 3-oxoacyl-[acyl-carrier protein] reductase: fabG (MJO52_00455), MJO52_05600, fabG (MJO52_11670); [acyl-carrier-protein] S-malonyltransferase: fabD.
4-Hydroxybenzoyl-CoA <=> 4-Hydroxybenzoate. 4-Hydroxybenzoyl-CoA + H2O <=> 4-Hydroxybenzoate + CoA (R01301, EC 3.1.2.23). Catalysed by 4-hydroxybenzoyl-CoA thioesterase: ybgC (MJO52_03775).
L-Aspartate <=> Oxaloacetate. L-Aspartate + 2-Oxoglutarate <=> Oxaloacetate + L-Glutamate (R00355, EC 2.6.1.1). Catalysed by aspartate aminotransferase: MJO52_08125.
Oxaloacetate <=> Phosphoenolpyruvate. ATP + Oxaloacetate <=> ADP + Phosphoenolpyruvate + CO2 (R00341, EC 4.1.1.49). Catalysed by phosphoenolpyruvate carboxykinase (ATP): MJO52_19980.
Pyruvate <=> Phosphoenolpyruvate. ATP + Pyruvate + H2O <=> AMP + Phosphoenolpyruvate + Orthophosphate (R00199, EC 2.7.9.2). Catalysed by pyruvate, water dikinase: ppsA (MJO52_11530).
Pyruvate <=> Phosphoenolpyruvate. ATP + Pyruvate <=> ADP + Phosphoenolpyruvate (R00200, EC 2.7.1.40). Catalysed by pyruvate kinase: pyk (MJO52_16435), pyk (MJO52_20245).
Pyruvate <=> Acetyl-CoA. Pyruvate + CoA + NAD+ <=> Acetyl-CoA + CO2 + NADH + H+ (R00209, EC 1.2.1.104). Catalysed by pyruvate dehydrogenase E1 component: aceE (MJO52_03880); dihydrolipoyl dehydrogenase: lpdA; pyruvate dehydrogenase E2 component (dihydrolipoyllysine-residue acetyltransferase): aceF (MJO52_03885).
4-Coumarate <=> 4-Hydroxystyrene. 4-Coumarate <=> 4-Hydroxystyrene + CO2 (R02952, EC 4.1.1.102). Catalysed by flavin prenyltransferase: MJO52_16860.
Sinapyl alcohol <=> Syringyl lignin (R03919, EC 1.11.1.21). Catalysed by catalase-peroxidase: katG (MJO52_17855).
L-Tyrosine <=> 3-(4-Hydroxyphenyl)pyruvate. L-Tyrosine + 2-Oxoglutarate <=> 3-(4-Hydroxyphenyl)pyruvate + L-Glutamate (R00734, EC 2.6.1.1, 2.6.1.9). Catalysed by aspartate aminotransferase: MJO52_08125; histidinol-phosphate aminotransferase: hisC.
Coniferyl alcohol <=> Guaiacyl lignin (R02596, EC 1.11.1.21). Catalysed by catalase-peroxidase: katG.
4-Coumaryl alcohol <=> p-Hydroxyphenyl lignin (R04007, EC 1.11.1.21). Catalysed by catalase-peroxidase: katG.
Dimethylallyl diphosphate <=> tRNA containing 6-isopentenyladenosine. Dimethylallyl diphosphate + tRNA adenine <=> Diphosphate + tRNA containing 6-isopentenyladenosine (R01122, EC 2.5.1.75). Catalysed by tRNA dimethylallyltransferase: miaA (MJO52_01310).
Dimethylallyl diphosphate <=> 1-Hydroxy-2-methyl-2-butenyl 4-diphosphate. Dimethylallyl diphosphate + 2 Oxidized ferredoxin + H2O <=> 1-Hydroxy-2-methyl-2-butenyl 4-diphosphate + 2 Reduced ferredoxin + 2 H+ (R08210, EC 1.17.7.4). Catalysed by 4-hydroxy-3-methylbut-2-en-1-yl diphosphate reductase: ispH.
Menaquinone <=> Menaquinol. Menaquinone + H+ + NADH <=> Menaquinol + NAD+ (R02964, EC 1.6.5.2). Catalysed by NAD(P)H dehydrogenase (quinone): wrbA (MJO52_06725), MJO52_11455.
Phylloquinol <=> Phylloquinone. Phylloquinone + NADH + H+ <=> Phylloquinol + NAD+ (R03816, EC 1.6.5.2). Catalysed by NAD(P)H dehydrogenase (quinone): wrbA, MJO52_11455.
L-Valine <=> 3-Methyl-2-oxobutanoic acid. L-Valine + Pyruvate <=> 3-Methyl-2-oxobutanoic acid + L-Alanine (R01215, EC 2.6.1.66). Catalysed by alanine-synthesizing transaminase: MJO52_07270.
L-Valine <=> 3-Methyl-2-oxobutanoic acid. L-Valine + H2O + NAD+ <=> 3-Methyl-2-oxobutanoic acid + Ammonia + NADH + H+ (R01434, EC 1.4.1.9). Catalysed by leucine dehydrogenase: MJO52_14350.
L-Isoleucine <=> (S)-3-Methyl-2-oxopentanoic acid. L-Isoleucine + NAD+ + H2O <=> (S)-3-Methyl-2-oxopentanoic acid + Ammonia + NADH + H+ (R02196, EC 1.4.1.9). Catalysed by leucine dehydrogenase: MJO52_14350.
2-Oxoglutarate <=> Succinyl-CoA. 2-Oxoglutarate + CoA + NAD+ <=> Succinyl-CoA + CO2 + NADH + H+ (R08549, EC 1.2.1.105). Catalysed by 2-oxoglutarate dehydrogenase E1 component: MJO52_15755; dihydrolipoyl dehydrogenase: lpdA; 2-oxoglutarate dehydrogenase E2 component (dihydrolipoamide succinyltransferase): odhB (MJO52_15750).
L-Glutamate <=> 2-Oxoglutarate. 2 L-Glutamate + NADP+ <=> L-Glutamine + 2-Oxoglutarate + NADPH + H+ (R00114, EC 1.4.1.13). Catalysed by glutamate synthase (NADPH) large chain: gltB (MJO52_01245); glutamate synthase (NADPH) small chain: MJO52_01250.
L-Glutamate <=> L-Glutamyl 5-phosphate. ATP + L-Glutamate <=> ADP + L-Glutamyl 5-phosphate (R00239, EC 2.7.2.11). Catalysed by glutamate 5-kinase: proB (MJO52_02770).
L-Glutamate <=> N-Acetyl-L-glutamate. Acetyl-CoA + L-Glutamate <=> CoA + N-Acetyl-L-glutamate (R00259, EC 2.3.1.1). Catalysed by glutamate N-acetyltransferase / amino-acid N-acetyltransferase: argJ (MJO52_15875); amino-acid N-acetyltransferase: argA (MJO52_19195).
N-Acetyl-L-glutamate <=> N-Acetyl-L-glutamate 5-phosphate. ATP + N-Acetyl-L-glutamate <=> ADP + N-Acetyl-L-glutamate 5-phosphate (R02649, EC 2.7.2.8). Catalysed by acetylglutamate kinase: argB (MJO52_20835).
L-Glutamate + L-Aspartate 4-semialdehyde <=> 2-Oxoglutarate + L-2,4-Diaminobutanoate (R06977, EC 2.6.1.76). Catalysed by diaminobutyrate-2-oxoglutarate transaminase: ectB (MJO52_10590).
Uroporphyrinogen I <=> Coproporphyrinogen I. Uroporphyrinogen I <=> Coproporphyrinogen I + 4 CO2 (R04972, EC 4.1.1.37). Catalysed by uroporphyrinogen decarboxylase: hemE.
Heme <=> Heme O. Heme + H2O + trans,trans-Farnesyl diphosphate <=> Heme O + Diphosphate (R07411, EC 2.5.1.141). Catalysed by heme o synthase: cyoE (MJO52_00250).
Heme O <=> Heme A. Heme O + H2O + 2 Acceptor <=> Heme A + 2 Reduced acceptor (R07412, EC 1.17.99.9). Catalysed by heme a synthase: MJO52_00245.
3-Phospho-D-glycerate <=> 3-Phospho-D-glyceroyl phosphate. ATP + 3-Phospho-D-glycerate <=> ADP + 3-Phospho-D-glyceroyl phosphate (R01512, EC 2.7.2.3). Catalysed by phosphoglycerate kinase: MJO52_19680.
3-Phospho-D-glycerate <=> 3-Phosphonooxypyruvate. 3-Phospho-D-glycerate + NAD+ <=> 3-Phosphonooxypyruvate + NADH + H+ (R01513, EC 1.1.1.95). Catalysed by D-3-phosphoglycerate dehydrogenase / 2-oxoglutarate reductase: serA (MJO52_19630).
L-Serine <=> Pyruvate. L-Serine <=> Pyruvate + Ammonia (R00220, EC 4.3.1.17, 4.3.1.19). Catalysed by L-serine dehydratase: MJO52_09675; threonine dehydratase: MJO52_05570, ilvA (MJO52_19370).
L-Serine <=> O-Phospho-L-serine. O-Phospho-L-serine + H2O <=> L-Serine + Orthophosphate (R00582, EC 3.1.3.3). Catalysed by phosphoserine phosphatase: serB (MJO52_01730).
O-Phospho-L-serine <=> 3-Phosphonooxypyruvate. O-Phospho-L-serine + 2-Oxoglutarate <=> 3-Phosphonooxypyruvate + L-Glutamate (R04173, EC 2.6.1.52). Catalysed by phosphoserine aminotransferase: serC (MJO52_14190).
L-Homocysteine <=> L-Methionine. 5-Methyltetrahydrofolate + L-Homocysteine <=> Tetrahydrofolate + L-Methionine (R00946, EC 2.1.1.13). Catalysed by 5-methyltetrahydrofolate--homocysteine methyltransferase: metH (MJO52_08960).
2-(2'-Methylthio)ethylmalic acid <=> 3-(2'-Methylthio)ethylmalic acid (R08620, EC 4.2.1.170). Catalysed by 3-isopropylmalate/(R)-2-methylmalate dehydratase large subunit: leuC.
2-Oxo-5-methylthiopentanoic acid <=> Homomethionine. 2-Oxo-5-methylthiopentanoic acid + L-Amino acid <=> Homomethionine + 2-Oxo acid (R08622, EC 2.6.1.-). Catalysed by branched-chain amino acid aminotransferase: MJO52_03500, MJO52_19155.
L-Homocysteine <=> L-Methionine. 5-Methyltetrahydropteroyltri-L-glutamate + L-Homocysteine <=> Tetrahydropteroyltri-L-glutamate + L-Methionine (R04405, EC 2.1.1.14). Catalysed by 5-methyltetrahydropteroyltriglutamate--homocysteine methyltransferase: metE (MJO52_04530).
2-Phospho-D-glycerate <=> Phosphoenolpyruvate. 2-Phospho-D-glycerate <=> Phosphoenolpyruvate + H2O (R00658, EC 4.2.1.11). Catalysed by enolase 1/2/3: eno (MJO52_06240).
2-Phospho-D-glycerate <=> 3-Phospho-D-glycerate (R01518, EC 5.4.2.12). Catalysed by 2,3-bisphosphoglycerate-independent phosphoglycerate mutase: gpmI (MJO52_20305).
Ammonia <=> L-Glutamine. L-Glutamine + H2O <=> L-Glutamate + Ammonia (R00256, EC 6.3.5.5). Catalysed by carbamoyl-phosphate synthase large subunit: carB; carbamoyl-phosphate synthase small subunit: carA.
L-Proline <=> (S)-1-Pyrroline-5-carboxylate. L-Proline + NAD+ <=> (S)-1-Pyrroline-5-carboxylate + NADH + H+ (R01248, EC 1.5.1.2). Catalysed by pyrroline-5-carboxylate reductase: proC (MJO52_01055).
L-Proline <=> (S)-1-Pyrroline-5-carboxylate. L-Proline + NADP+ <=> (S)-1-Pyrroline-5-carboxylate + NADPH + H+ (R01251, EC 1.5.1.2). Catalysed by pyrroline-5-carboxylate reductase: proC.
L-Proline <=> (S)-1-Pyrroline-5-carboxylate. L-Proline + Quinone <=> (S)-1-Pyrroline-5-carboxylate + Hydroquinone (R01253, EC 1.5.5.2). Catalysed by RHH-type transcriptional regulator, proline utilization regulon repressor / proline dehydrogenase / delta 1-pyrroline-5-carboxylate dehydrogenase: putA (MJO52_08605).
ATP + Glycerol <=> ADP + sn-Glycerol 3-phosphate (R00847, EC 2.7.1.30). Catalysed by glycerol kinase: glpK (MJO52_15295).
Links D-Glyceraldehyde and D-Glycerate. D-Glyceraldehyde + NAD+ + H2O <=> D-Glycerate + NADH + H+ (R01752, EC 1.2.1.3). Catalysed by aldehyde dehydrogenase (NAD+): MJO52_05565, MJO52_06915, MJO52_17625.
Links Triacylglycerol and 1,2-Diacyl-sn-glycerol. Triacylglycerol + H2O <=> 1,2-Diacyl-sn-glycerol + Fatty acid (R02250, EC 3.1.1.3). Catalysed by triacylglycerol lipase: MJO52_19590.
CDP-diacylglycerol <=> Phosphatidylserine. CDP-diacylglycerol + L-Serine <=> CMP + Phosphatidylserine (R01800, EC 2.7.8.8). Catalysed by CDP-diacylglycerol---serine O-phosphatidyltransferase: pssA (MJO52_02945).
Phosphatidylserine <=> Phosphatidylethanolamine. Phosphatidylserine <=> Phosphatidylethanolamine + CO2 (R02055, EC 4.1.1.65). Catalysed by phosphatidylserine decarboxylase: asd (MJO52_01265).
Phosphatidate <=> CDP-diacylglycerol. CTP + Phosphatidate <=> Diphosphate + CDP-diacylglycerol (R01799, EC 2.7.7.41). Catalysed by phosphatidate cytidylyltransferase: MJO52_14915.
1,2-Diacyl-sn-glycerol <=> Phosphatidate. ATP + 1,2-Diacyl-sn-glycerol <=> ADP + Phosphatidate (R02240, EC 2.7.1.107). Catalysed by diacylglycerol kinase (ATP): MJO52_02040.
Phosphatidylcholine <=> (9Z,12Z,15Z)-Octadecatrienoic acid. Phosphatidylcholine + H2O <=> 1-Acyl-sn-glycero-3-phosphocholine + (9Z,12Z,15Z)-Octadecatrienoic acid (R07859, EC 3.1.1.4). Catalysed by phospholipase A1/A2: MJO52_16650.
